Pathway: Cobalamin transport and metabolism - Canis lupus dingo (dingo)
KEGG pathway clud04980
Organism: Canis lupus dingo (dingo) (Eukaryotes > Animals > Mammals > Carnivora)
The steps and any description are KEGG's general ones. This genome's genes are matched to them by orthology.
Class: Organismal Systems > Digestive system

[Interactions and regulation (reference wiring, genes placed by orthology)]
TCN1 binds Cyanocobalamin/Methylcobalamin/Cobamide coenzyme.
ZNF76/ZNF143 binds HCFC1.
ZNF76/ZNF143 is linked to THAP11 (relation type not given).
HCFC1 induces expression of MMACHC.
MMAB activates Cob(II)alamin by binding.
Cobamide coenzyme activates MMUT.
Cobamide coenzyme binds MMAA.
MMAA binds MMUT.
CBLIF binds Cyanocobalamin/Methylcobalamin/Cobamide coenzyme.
TCN2 binds Cyanocobalamin/Methylcobalamin/Cobamide coenzyme.
TCN2 binds CD320.
CD320 binds TCN2.
TCN2 dissociates from Cyanocobalamin/Methylcobalamin/Cobamide coenzyme.
Hydroxocobalamin/Cyanocobalamin/Methylcobalamin activates MMACHC by binding.
Cob(II)alamin binds MMADHC.
Cob(II)alamin activates MMADHC by binding.
MMADHC changes state to Cob(II)alamin.
[Methionine synthase]-cob(II)alamin activates MTRR by binding.

[Genes]
MTR (112660797): methionine synthase isoform X1 [K00548; EC 2.1.1.13]
MTRR (112662624): methionine synthase reductase [K00597; EC 1.16.1.8]
MMAB (112676711): LOW QUALITY PROTEIN: corrinoid adenosyltransferase MMAB [K00798; EC 2.5.1.17]
MMUT (112641706): methylmalonyl-CoA mutase, mitochondrial [K01847; EC 5.4.99.2]
ABCD4 (112657139): lysosomal cobalamin transporter ABCD4 isoform X1 [K05678; EC 7.6.2.8]
CD320 (112666406): CD320 antigen [K06734]
MMAA (112654369): GTPase [K07588; EC 3.6.5.-]
PRDX1 (112642575): peroxiredoxin-1 isoform X2 [K13279; EC 1.11.1.24]
112647631: peroxiredoxin-1-like [K13279; EC 1.11.1.24]
112650687: peroxiredoxin-1-like [K13279; EC 1.11.1.24]
112652217: peroxiredoxin-1-like [K13279; EC 1.11.1.24]
CBLIF (112667801): gastric intrinsic factor [K14615]
LMBRD1 (112658335): LMBR1 domain-containing protein 1 [K14617]
MMACHC (112642577): cyanocobalamin reductase / alkylcobalamin dealkylase isoform X1 [K14618; EC 1.16.1.6, 2.5.1.151]
TCN2 (112676812): transcobalamin-2 [K14619]
HCFC1 (112668373): host cell factor 1 isoform X1 [K14966]
ZNF76 (112641462): zinc finger protein 76 isoform X2 [K20828]
ZNF143 (112667607): zinc finger protein 143 isoform X1 [K20828]
THAP11 (112646511): THAP domain-containing protein 11 [K23211]
TCN1 (112667802): transcobalamin-1 [K25741]
MMADHC (112649529): cobalamin trafficking protein CblD [K26006]
